PEPTIDOGLYCANSYN-PWY2 in an organism or community that the file does not name
Subsystem of Cecum.out.p_ctg.gfa.seq.fa.len.linear.fa.bin.762 (ParkinsonLab/ChickenGIT_modeling), a genome-scale metabolic model of an organism or community that the file does not name. It holds 9 reactions and 10 genes.

reaction | equation | compartment | EC | gene rule | PMID
Phosphoenolpyruvate:UDP-N-acetyl-D-glucosamine 1-carboxyvinyl-transferase | Phosphoenolpyruvate + UDP-N-acetylglucosamine -> Phosphate + UDP-N-acetylglucosamine enolpyruvate | cytosol | 2.5.1.7 | sequence_1_107188_108438 or sequence_2_215291_216562 | -
D-AlanineD-Alanine ligase (ADP-forming) | ATP + 2 D-Alanine -> Phosphate + H+ + ADP + Ala-Ala | cytosol | 6.3.2.4 | sequence_1_254969_256132 | -
UDP-N-acetylmuramate:L-alanine ligase (ADP-forming) | ATP + L-Alanine + UDP-MurNAc -> Phosphate + H+ + ADP + UDP-N-acetylmuramoyl-L-alanine | cytosol | 6.3.2.8 | sequence_1_621889_620534 | -
UDP-N-acetylmuramoyl-L-alanine:D-glutamate ligase(ADP-forming) | ATP + D-Glutamate + UDP-N-acetylmuramoyl-L-alanine -> Phosphate + H+ + ADP + UDP-N-acetylmuramoyl-L-alanyl-D-glutamate | cytosol | 6.3.2.9 | sequence_1_496052_497383 or sequence_2_968993_970369 | -
UDP-N-acetylmuramoyl-L-alanyl-D-glutamate:(L)-meso-2,6-diaminoheptanedioate gamma-ligase (ADP-forming) | ATP + meso-2,6-Diaminopimelate + UDP-N-acetylmuramoyl-L-alanyl-D-glutamate -> Phosphate + H+ + ADP + UDP-N-acetylmuramoyl-L-alanyl-D-gamma-glutamyl-meso-2-6-diaminopimelate | cytosol | 6.3.2.13 | sequence_2_126206_124809 or sequence_2_163883_165337 | -
UDPMurAc(oyl-L-Ala-D-gamma-Glu-L-Lys-D-Ala-D-Ala):undecaprenyl-phosphate phospho-N-acetylmuramoyl-pentapeptide-transferase | Undecaprenylphosphate + UDPMurAc(oyl-L-Ala-D-gamma-Glu-L-Lys-D-Ala-D-Ala) <-> UMP + MurAc(oyl-L-Ala-D-gamma-Glu-L-Lys-D-Ala-D-Ala)-diphospho- undecaprenol | cytosol | 2.7.8.13 | sequence_2_165355_166317 | -
UDP-N-acetylmuramoyl-L-alanyl-gamma-D-glutamyl-meso-2,6-diaminopimeloyl-D-alanyl-D-alanine:undecaprenyl-phosphate phospho-N-acetylmuramoyl-pentapeptide-transferase | Undecaprenylphosphate + UDP-N-acetylmuramoyl-L-alanyl-D-glutamyl-6-carboxy-L-lysyl-D-alanyl- D-alanine <-> UMP + Undecaprenyl-diphospho-N-acetylmuramoyl-L-alanyl-D-glutamyl-meso-2-6-diaminopimeloyl-D-alanyl-D-alanine | cytosol | 2.7.8.13 | sequence_2_165355_166317 | -
UDP-N-acetyl-D-glucosamine:undecaprenyl-diphospho-N-acetylmuramoyl-L-alanyl-gamma-D-glutamyl-meso-2,6-diaminopimeloyl-D-alanyl-D-alanine 4-beta-N-acetylglucosaminlytransferase | UDP-N-acetylglucosamine + Undecaprenyl-diphospho-N-acetylmuramoyl-L-alanyl-D-glutamyl-meso-2-6-diaminopimeloyl-D-alanyl-D-alanine <-> UDP + Undecaprenyl-diphospho-N-acetylmuramoyl--N-acetylglucosamine-L-ala-D-glu-meso-2-6-diaminopimeloyl-D-ala-D-ala | cytosol | 2.4.1.227 | sequence_2_167530_168642 | -
UDP-N-acetyl-D-glucosamine:N-acetyl-alpha-D-muramyl(oyl-L-Ala-gamma-D-Glu-L-Lys-D-Ala-D-Ala)-diphosphoundecaprenol 4-beta-N-acetylglucosaminlytransferase | UDP-N-acetylglucosamine + MurAc(oyl-L-Ala-D-gamma-Glu-L-Lys-D-Ala-D-Ala)-diphospho- undecaprenol <-> UDP + Undecaprenyl-diphospho-N-acetylmuramoyl-(N-acetylglucosamine)-L-alanyl-gamma-D-glutamyl-L-lysyl-D-alanyl-D-alanine | cytosol | 2.4.1.227 | sequence_2_167530_168642 | -

Genes: sequence_1_107188_108438, sequence_2_215291_216562, sequence_1_254969_256132, sequence_1_496052_497383, sequence_2_968993_970369, sequence_2_126206_124809, sequence_2_163883_165337, sequence_1_621889_620534, sequence_2_167530_168642, sequence_2_165355_166317